Biosynthesis of antibiotics in Saccharomyces cerevisiae S288C (part 2 of 3)
Subsystem of ecYeastGEM_LpH (SysBioChalmers/workshops), a genome-scale metabolic model of Saccharomyces cerevisiae S288C. It holds 538 reactions and 219 genes.

205. phosphoglucosamine mutase (No1)
   alpha-D-glucosamine 1-phosphate + 9.4482e-05 prot_P38628 => alpha-D-glucosamine 6-phosphate  (cytoplasm)
   Genes: PCM1

206. glutamine-fructose-6-phosphate transaminase (No2)
   pmet_r_0477 + 7.8247e-06 prot_P14742 => alpha-D-glucosamine 6-phosphate + L-glutamate  (cytoplasm)
   Genes: GFA1

207. phosphofructokinase (arm)
   ATP + D-fructose 6-phosphate => pmet_r_0886  (cytoplasm)
   Genes: PFK2 or (PFK1 and PFK2)

208. phosphofructokinase (No1)
   pmet_r_0886 + 7.7809e-07 prot_P16862 => ADP + D-fructose 1,6-bisphosphate + H+  (cytoplasm)
   Genes: PFK2

209. fructose-bisphosphatase (No1)
   D-fructose 1,6-bisphosphate + H2O + 3.9853e-06 prot_P09201 => D-fructose 6-phosphate + phosphate  (cytoplasm)
   Genes: FBP1

210. glucose-6-phosphate isomerase (reversible) (No1)
   D-fructose 6-phosphate + 4.0552e-07 prot_P12709 => D-glucose 6-phosphate  (cytoplasm)
   Genes: PGI1

211. glucose-6-phosphate isomerase (No1)
   D-glucose 6-phosphate + 4.0552e-07 prot_P12709 => D-fructose 6-phosphate  (cytoplasm)
   Genes: PGI1

212. mannose-6-phosphate isomerase (reversible) (No1)
   D-fructose 6-phosphate + 1.9701e-06 prot_P29952 => D-mannose 6-phosphate  (cytoplasm)
   Genes: PMI40

213. mannose-6-phosphate isomerase (No1)
   D-mannose 6-phosphate + 1.3889e-05 prot_P29952 => D-fructose 6-phosphate  (cytoplasm)
   Genes: PMI40

214. transaldolase (reversible) (arm)
   D-erythrose 4-phosphate + D-fructose 6-phosphate => pmet_r_1048_REV  (cytoplasm)
   Genes: NQM1 or TAL1

215. transaldolase (reversible) (No1)
   1.213e-05 prot_P53228 + pmet_r_1048_REV => glyceraldehyde 3-phosphate + sedoheptulose 7-phosphate  (cytoplasm)
   Genes: NQM1

216. fructose-bisphosphate aldolase (reversible) (No1)
   dihydroxyacetone phosphate + glyceraldehyde 3-phosphate + 8.547e-06 prot_P14540 => D-fructose 1,6-bisphosphate  (cytoplasm)
   Genes: FBA1

217. fructose-bisphosphate aldolase (No1)
   D-fructose 1,6-bisphosphate + 8.547e-06 prot_P14540 => dihydroxyacetone phosphate + glyceraldehyde 3-phosphate  (cytoplasm)
   Genes: FBA1

218. triose-phosphate isomerase (No1)
   dihydroxyacetone phosphate + 3.2067e-08 prot_P00942 => glyceraldehyde 3-phosphate  (cytoplasm)
   Genes: TPI1

219. transketolase 1 (reversible) (arm)
   glyceraldehyde 3-phosphate + sedoheptulose 7-phosphate => pmet_r_1049_REV  (cytoplasm)
   Genes: TKL2 or TKL1

220. transketolase 1 (reversible) (No1)
   4.0258e-06 prot_P33315 + pmet_r_1049_REV => D-xylulose 5-phosphate + ribose-5-phosphate  (cytoplasm)
   Genes: TKL2

221. transketolase 1 (arm)
   D-xylulose 5-phosphate + ribose-5-phosphate => pmet_r_1049  (cytoplasm)
   Genes: TKL2 or TKL1

222. transketolase 1 (No1)
   pmet_r_1049 + 4.0258e-06 prot_P33315 => glyceraldehyde 3-phosphate + sedoheptulose 7-phosphate  (cytoplasm)
   Genes: TKL2

223. transketolase 2 (reversible) (arm)
   D-fructose 6-phosphate + glyceraldehyde 3-phosphate => pmet_r_1050_REV  (cytoplasm)
   Genes: TKL2 or TKL1

224. transketolase 2 (reversible) (No1)
   4.0258e-06 prot_P33315 + pmet_r_1050_REV => D-erythrose 4-phosphate + D-xylulose 5-phosphate  (cytoplasm)
   Genes: TKL2

225. sedoheptulose 1,7-bisphosphate D-glyceraldehyde-3-phosphate-lyase (reversible) (No1)
   D-erythrose 4-phosphate + dihydroxyacetone phosphate => sedoheptulose 1,7-bisphosphate  (cytoplasm)
   Genes: FBA1

226. sedoheptulose 1,7-bisphosphate D-glyceraldehyde-3-phosphate-lyase (No1)
   sedoheptulose 1,7-bisphosphate => D-erythrose 4-phosphate + dihydroxyacetone phosphate  (cytoplasm)
   Genes: FBA1

227. D-fructose 1-phosphate D-glyceraldehyde-3-phosphate-lyase (reversible) (No1)
   D-glyceraldehyde + dihydroxyacetone phosphate => D-fructose 1-phosphate  (cytoplasm)
   Genes: FBA1

228. D-fructose 1-phosphate D-glyceraldehyde-3-phosphate-lyase (No1)
   D-fructose 1-phosphate => D-glyceraldehyde + dihydroxyacetone phosphate  (cytoplasm)
   Genes: FBA1

229. sedoheptulose bisphosphatase (No1)
   sedoheptulose 1,7-bisphosphate + 6.6138e-05 prot_P36136 => phosphate + sedoheptulose 7-phosphate  (cytoplasm)
   Genes: SHB17

230. phosphofructokinase (s7p) (arm)
   ATP + sedoheptulose 7-phosphate => pmet_r_0887  (cytoplasm)
   Genes: PFK2 or (PFK1 and PFK2)

231. phosphofructokinase (s7p) (No1)
   7.7809e-07 prot_P16862 + pmet_r_0887 => ADP + H+ + sedoheptulose 1,7-bisphosphate  (cytoplasm)
   Genes: PFK2

232. phosphofructokinase (s7p) (No2)
   4.3268e-07 prot_P16862 + 4.3268e-07 prot_P16861 + pmet_r_0887 => ADP + H+ + sedoheptulose 1,7-bisphosphate  (cytoplasm)
   Genes: PFK1 and PFK2

233. ribulose 5-phosphate 3-epimerase (reversible) (No1)
   D-xylulose 5-phosphate + 2.4474e-06 prot_P46969 => D-ribulose 5-phosphate  (cytoplasm)
   Genes: RPE1

234. ribulose 5-phosphate 3-epimerase (No1)
   D-ribulose 5-phosphate + 2.4474e-06 prot_P46969 => D-xylulose 5-phosphate  (cytoplasm)
   Genes: RPE1

235. transketolase 2 (reversible) (No2)
   4.0258e-06 prot_P23254 + pmet_r_1050_REV => D-erythrose 4-phosphate + D-xylulose 5-phosphate  (cytoplasm)
   Genes: TKL1

236. triose-phosphate isomerase (reversible) (No1)
   glyceraldehyde 3-phosphate + 3.2067e-08 prot_P00942 => dihydroxyacetone phosphate  (cytoplasm)
   Genes: TPI1

237. transketolase 1 (No2)
   pmet_r_1049 + 4.0258e-06 prot_P23254 => glyceraldehyde 3-phosphate + sedoheptulose 7-phosphate  (cytoplasm)
   Genes: TKL1

238. phosphopentomutase (reversible) (arm)
   ribose-5-phosphate => pmet_r_0907_REV  (cytoplasm)
   Genes: PGM1 or PGM2 or PRM15

239. phosphopentomutase (reversible) (No1)
   1.292e-06 prot_P33401 + pmet_r_0907_REV => alpha-D-ribose 1-phosphate(2-)  (cytoplasm)
   Genes: PGM1

240. phosphopentomutase (arm)
   alpha-D-ribose 1-phosphate(2-) => pmet_r_0907  (cytoplasm)
   Genes: PGM1 or PGM2 or PRM15

241. phosphopentomutase (No1)
   1.292e-06 prot_P33401 + pmet_r_0907 => ribose-5-phosphate  (cytoplasm)
   Genes: PGM1

242. ribose-5-phosphate isomerase (reversible) (No1)
   ribose-5-phosphate + 2.8935e-05 prot_Q12189 => D-ribulose 5-phosphate  (cytoplasm)
   Genes: RKI1

243. phosphopentomutase (No2)
   1.292e-06 prot_P37012 + pmet_r_0907 => ribose-5-phosphate  (cytoplasm)
   Genes: PGM2

244. phosphopentomutase (No3)
   pmet_r_0907 + 1.6057e-06 prot_Q03262 => ribose-5-phosphate  (cytoplasm)
   Genes: PRM15

245. phosphopentomutase (reversible) (No2)
   1.292e-06 prot_P37012 + pmet_r_0907_REV => alpha-D-ribose 1-phosphate(2-)  (cytoplasm)
   Genes: PGM2

246. phosphopentomutase (reversible) (No3)
   1.6057e-06 prot_Q03262 + pmet_r_0907_REV => alpha-D-ribose 1-phosphate(2-)  (cytoplasm)
   Genes: PRM15

247. transketolase 1 (reversible) (No2)
   4.0258e-06 prot_P23254 + pmet_r_1049_REV => D-xylulose 5-phosphate + ribose-5-phosphate  (cytoplasm)
   Genes: TKL1

248. transaldolase (reversible) (No2)
   3.7037e-06 prot_P15019 + pmet_r_1048_REV => glyceraldehyde 3-phosphate + sedoheptulose 7-phosphate  (cytoplasm)
   Genes: TAL1

249. phosphomannomutase (reversible) (No1)
   D-mannose 6-phosphate + 0.0003367 prot_P07283 => D-mannose 1-phosphate  (cytoplasm)
   Genes: SEC53

250. phosphomannomutase (No1)
   D-mannose 1-phosphate + 6.3131e-05 prot_P07283 => D-mannose 6-phosphate  (cytoplasm)
   Genes: SEC53

251. myo-inositol-1-phosphate synthase (No1)
   D-glucose 6-phosphate + 0.00092593 prot_P11986 => 1D-myo-inositol 1-phosphate  (cytoplasm)
   Genes: INO1

252. phosphoglucomutase (arm)
   D-glucose 6-phosphate => pmet_r_0888  (cytoplasm)
   Genes: PGM2 or PGM1

253. phosphoglucomutase (No1)
   pmet_r_0888 + 1.292e-06 prot_P37012 => D-glucose 1-phosphate  (cytoplasm)
   Genes: PGM2

254. UTP-glucose-1-phosphate uridylyltransferase (arm)
   D-glucose 1-phosphate + H+ + UTP => pmet_r_1084  (cytoplasm)
   Genes: YHL012W or UGP1

255. UTP-glucose-1-phosphate uridylyltransferase (No1)
   pmet_r_1084 + 2.9728e-06 prot_P38709 => diphosphate + UDP-D-glucose  (cytoplasm)
   Genes: YHL012W

256. UDPglucose 4-epimerase (No1)
   UDP-D-glucose + 6.8083e-06 prot_P04397 => UDP-D-galactose  (cytoplasm)
   Genes: GAL10

257. UDPglucose 4-epimerase (reversible) (No1)
   UDP-D-galactose + 6.8083e-06 prot_P04397 => UDP-D-glucose  (cytoplasm)
   Genes: GAL10

258. UTP-glucose-1-phosphate uridylyltransferase (reversible) (arm)
   diphosphate + UDP-D-glucose => pmet_r_1084_REV  (cytoplasm)
   Genes: YHL012W or UGP1

259. UTP-glucose-1-phosphate uridylyltransferase (reversible) (No1)
   4.3745e-05 prot_P38709 + pmet_r_1084_REV => D-glucose 1-phosphate + H+ + UTP  (cytoplasm)
   Genes: YHL012W

260. phosphoglucomutase (reversible) (arm)
   D-glucose 1-phosphate => pmet_r_0888_REV  (cytoplasm)
   Genes: PGM2 or PGM1

261. phosphoglucomutase (reversible) (No1)
   1.292e-06 prot_P37012 + pmet_r_0888_REV => D-glucose 6-phosphate  (cytoplasm)
   Genes: PGM2

262. phosphoglucomutase (reversible) (No2)
   1.292e-06 prot_P33401 + pmet_r_0888_REV => D-glucose 6-phosphate  (cytoplasm)
   Genes: PGM1

263. mevalonate kinase (UTP) (No1)
   (R)-mevalonate + UTP + 1.2684e-05 prot_P07277 => (R)-5-phosphomevalonic acid + H+ + UDP  (cytoplasm)
   Genes: ERG12

264. UDP-N-acetylglucosamine diphosphorylase (No1)
   H+ + N-acetyl-alpha-D-glucosamine 1-phosphate + UTP + 7.8691e-05 prot_P43123 => diphosphate + UDP-N-acetyl-alpha-D-glucosamine  (cytoplasm)
   Genes: QRI1

265. UDP-N-acetylglucosamine diphosphorylase (reversible) (No1)
   diphosphate + UDP-N-acetyl-alpha-D-glucosamine + 3.3069e-05 prot_P43123 => H+ + N-acetyl-alpha-D-glucosamine 1-phosphate + UTP  (cytoplasm)
   Genes: QRI1

266. phosphoacetylglucosamine mutase (reversible) (No1)
   N-acetyl-alpha-D-glucosamine 1-phosphate + 9.4482e-05 prot_P38628 => N-acetyl-D-glucosamine 6-phosphate  (cytoplasm)
   Genes: PCM1

267. phosphoacetylglucosamine mutase (No1)
   N-acetyl-D-glucosamine 6-phosphate + 9.4482e-05 prot_P38628 => N-acetyl-alpha-D-glucosamine 1-phosphate  (cytoplasm)
   Genes: PCM1

268. UTP-glucose-1-phosphate uridylyltransferase (reversible) (No2)
   1.0288e-05 prot_P32861 + pmet_r_1084_REV => D-glucose 1-phosphate + H+ + UTP  (cytoplasm)
   Genes: UGP1

269. UTP-glucose-1-phosphate uridylyltransferase (No2)
   pmet_r_1084 + 1.0288e-05 prot_P32861 => diphosphate + UDP-D-glucose  (cytoplasm)
   Genes: UGP1

270. phosphoglucomutase (No2)
   pmet_r_0888 + 1.292e-06 prot_P33401 => D-glucose 1-phosphate  (cytoplasm)
   Genes: PGM1

271. phosphofructokinase (No2)
   pmet_r_0886 + 4.3268e-07 prot_P16862 + 4.3268e-07 prot_P16861 => ADP + D-fructose 1,6-bisphosphate + H+  (cytoplasm)
   Genes: PFK1 and PFK2

272. transketolase 2 (No2)
   4.0258e-06 prot_P23254 + pmet_r_1050 => D-fructose 6-phosphate + glyceraldehyde 3-phosphate  (cytoplasm)
   Genes: TKL1

273. transaldolase (No2)
   pmet_r_1048 + 7.8027e-06 prot_P15019 => D-erythrose 4-phosphate + D-fructose 6-phosphate  (cytoplasm)
   Genes: TAL1

274. glyceraldehyde-3-phosphate dehydrogenase (reversible) (No2)
   9.57854e-06 prot_P00360 + pmet_r_0486_REV => glyceraldehyde 3-phosphate + NAD + phosphate  (cytoplasm)
   Genes: TDH1

275. glyceraldehyde-3-phosphate dehydrogenase (reversible) (No3)
   1.66334e-05 prot_P00358 + pmet_r_0486_REV => glyceraldehyde 3-phosphate + NAD + phosphate  (cytoplasm)
   Genes: TDH2

276. phosphoglycerate mutase (reversible) (No2)
   4.8225e-07 prot_P00950 + pmet_r_0893_REV => 3-phosphonato-D-glycerate(3-)  (cytoplasm)
   Genes: GPM1

277. enolase (reversible) (No2)
   1.20773e-06 prot_P00924 + pmet_r_0366_REV => 2-phospho-D-glyceric acid  (cytoplasm)
   Genes: ENO1

278. enolase (reversible) (No3)
   3.9124e-06 prot_P00925 + pmet_r_0366_REV => 2-phospho-D-glyceric acid  (cytoplasm)
   Genes: ENO2

279. enolase (reversible) (No4)
   8.1531e-06 prot_P42222 + pmet_r_0366_REV => 2-phospho-D-glyceric acid  (cytoplasm)
   Genes: ERR3

280. enolase (reversible) (No5)
   8.1531e-06 prot_P0CX10 + pmet_r_0366_REV => 2-phospho-D-glyceric acid  (cytoplasm)
   Genes: ERR1

281. malate dehydrogenase, cytoplasmic (reversible) (No1)
   H+ + NADH + oxaloacetate + 3.2413e-08 prot_P22133 => (S)-malate + NAD  (cytoplasm)
   Genes: MDH2

282. fumarase, cytoplasmic (reversible) (No1)
   (S)-malate + 2.6838e-07 prot_P08417 => fumarate + H2O  (cytoplasm)
   Genes: FUM1

283. adenylosuccinate lyase (reversible) (No1)
   AMP + fumarate + 9.5785e-05 prot_Q05911 => adenylo-succinate  (cytoplasm)
   Genes: ADE13

284. adenylosuccinate lyase (No1)
   adenylo-succinate + 3.7037e-05 prot_Q05911 => AMP + fumarate  (cytoplasm)
   Genes: ADE13

285. argininosuccinate lyase (reversible) (No1)
   fumarate + L-arginine + 9.4805e-08 prot_P04076 => (N(omega)-L-arginino)succinic acid  (cytoplasm)
   Genes: ARG4

286. argininosuccinate synthase (reversible) (No1)
   (N(omega)-L-arginino)succinic acid + AMP + diphosphate + H+ + 1.6101e-05 prot_P22768 => ATP + L-aspartate + L-citrulline  (cytoplasm)
   Genes: ARG1

287. aspartate kinase (No1)
   ATP + L-aspartate + 1.2237e-06 prot_P10869 => 4-phospho-L-aspartate + ADP  (cytoplasm)
   Genes: HOM3

288. aspartate-semialdehyde dehydrogenase (No1)
   4-phospho-L-aspartate + H+ + NADPH + 1.4635e-06 prot_P13663 => L-aspartate 4-semialdehyde + NADP(+) + phosphate  (cytoplasm)
   Genes: HOM2

289. homoserine dehydrogenase (NADH) (No1)
   H+ + L-aspartate 4-semialdehyde + NADH + 1.2302e-05 prot_P31116 => L-homoserine + NAD  (cytoplasm)
   Genes: HOM6

290. homoserine O-trans-acetylase (No1)
   acetyl-CoA + L-homoserine + 2.8935e-05 prot_P08465 => CoA + O-acetyl-L-homoserine  (cytoplasm)
   Genes: MET2

291. O-acetylhomoserine (thiol)-lyase (No1)
   methanethiol + O-acetyl-L-homoserine + 1.1574e-06 prot_P06106 => acetate + H+ + L-methionine  (cytoplasm)
   Genes: MET17

292. O-acetylhomoserine (thiol)-lyase (No1)
   hydrogen sulfide + O-acetyl-L-homoserine + 2.3148e-05 prot_P06106 => acetate + H+ + L-homocysteine  (cytoplasm)
   Genes: MET17

293. homoserine dehydrogenase (NADP) (No1)
   H+ + L-aspartate 4-semialdehyde + NADPH + 1.2302e-05 prot_P31116 => L-homoserine + NADP(+)  (cytoplasm)
   Genes: HOM6

294. phosphoribosyl amino imidazolesuccinocarbozamide synthetase (No1)
   ATP + L-aspartate + phosphoribosyl-carboxy-aminoimidazole + 3.5879e-06 prot_P27616 => 5'-phosphoribosyl-4-(N-succinocarboxamide)-5-aminoimidazole + ADP + H+ + phosphate  (cytoplasm)
   Genes: ADE1

295. adenylosuccinate lyase (AICAR) (No1)
   5'-phosphoribosyl-4-(N-succinocarboxamide)-5-aminoimidazole + 3.7037e-05 prot_Q05911 => AICAR + fumarate  (cytoplasm)
   Genes: ADE13

296. arginase (No1)
   H2O + L-arginine + 0.0010288 prot_P00812 => ornithine + urea  (cytoplasm)
   Genes: CAR1

297. ornithine carbamoyltransferase (No1)
   carbamoyl phosphate + ornithine + 3.3875e-06 prot_P05150 => H+ + L-citrulline + phosphate  (cytoplasm)
   Genes: ARG3

298. ornithine decarboxylase (No1)
   H+ + ornithine + 6.6138e-05 prot_P08432 => CO2 + putrescine  (cytoplasm)
   Genes: SPE1

299. aldehyde dehydrogenase (2-methylbutanol, NADP) (No2)
   2.3641e-06 prot_Q12458 + pmet_r_0168 => 2-methylbutanol + NADP(+)  (cytoplasm)
   Genes: YPR1

300. aldehyde dehydrogenase (2-methylbutanol, NADP) (No3)
   pmet_r_0168 + 3.0864e-07 prot_Q04894 => 2-methylbutanol + NADP(+)  (cytoplasm)
   Genes: ADH6

301. 3-methyl-2-oxopentanoate decarboxylase (No2)
   4.4803e-06 prot_P26263 + pmet_r_0064 => 2-methylbutanal + CO2  (cytoplasm)
   Genes: PDC6

302. 3-methyl-2-oxopentanoate decarboxylase (No3)
   4.4803e-06 prot_P06169 + pmet_r_0064 => 2-methylbutanal + CO2  (cytoplasm)
   Genes: PDC1

303. 3-methyl-2-oxopentanoate decarboxylase (No4)
   4.4803e-06 prot_P16467 + pmet_r_0064 => 2-methylbutanal + CO2  (cytoplasm)
   Genes: PDC5

304. L-aminoadipate-semialdehyde dehydrogenase (NADPH) (No1)
   ATP + H+ + L-2-aminoadipate + NADPH + 6.6613e-06 prot_P07702 + 6.6613e-06 prot_P50113 => AMP + diphosphate + L-allysine + NADP(+)  (cytoplasm)
   Genes: LYS2 and LYS5

305. 2-aminoadipate transaminase (No2)
   pmet_r_0018 + 2.3148e-07 prot_P53090 => 2-oxoglutarate + L-2-aminoadipate  (cytoplasm)
   Genes: ARO8

306. 2-aminoadipate transaminase (No3)
   pmet_r_0018 + 1.8038e-07 prot_P47039 => 2-oxoglutarate + L-2-aminoadipate  (cytoplasm)
   Genes: BNA3

307. phosphoserine phosphatase (L-serine) (No1)
   3-phospho-serine + H2O + 3.4549e-07 prot_P42941 => L-serine + phosphate  (cytoplasm)
   Genes: SER2

308. phosphoglycerate dehydrogenase (No2)
   pmet_r_0891 + 8.9318e-07 prot_P40510 => 3-phospho-hydroxypyruvate + H+ + NADH  (cytoplasm)
   Genes: SER33

309. glyceraldehyde-3-phosphate dehydrogenase (No2)
   pmet_r_0486 + 9.57854e-06 prot_P00360 => 1,3-bisphospho-D-glycerate + H+ + NADH  (cytoplasm)
   Genes: TDH1

310. glyceraldehyde-3-phosphate dehydrogenase (No3)
   pmet_r_0486 + 1.66334e-05 prot_P00358 => 1,3-bisphospho-D-glycerate + H+ + NADH  (cytoplasm)
   Genes: TDH2

311. phosphoribosylpyrophosphate amidotransferase (No1)
   H2O + L-glutamine + PRPP + 4.99481e-06 prot_P04046 => 5-phosphoribosylamine + diphosphate + L-glutamate  (cytoplasm)
   Genes: ADE4

312. phosphoribosylpyrophosphate synthetase (No2)
   pmet_r_0916 + 0.00042088 prot_P32895 + 0.00042088 prot_P38689 => AMP + H+ + PRPP  (cytoplasm)
   Genes: PRS1 and PRS3

313. phosphoribosylpyrophosphate synthetase (No3)
   pmet_r_0916 + 0.00042088 prot_P32895 + 0.00042088 prot_P38063 => AMP + H+ + PRPP  (cytoplasm)
   Genes: PRS1 and PRS4

314. phosphoribosylpyrophosphate synthetase (No4)
   pmet_r_0916 + 0.00042088 prot_P38620 + 0.00042088 prot_Q12265 => AMP + H+ + PRPP  (cytoplasm)
   Genes: PRS2 and PRS5

315. phosphoribosylpyrophosphate synthetase (No5)
   pmet_r_0916 + 0.00042088 prot_P38063 + 0.00042088 prot_Q12265 => AMP + H+ + PRPP  (cytoplasm)
   Genes: PRS4 and PRS5

316. phosphogluconate dehydrogenase (No2)
   pmet_r_0889 + 7.6313e-06 prot_P38720 => CO2 + D-ribulose 5-phosphate + NADPH  (cytoplasm)
   Genes: GND1

317. 6-phosphogluconolactonase (No2)
   pmet_r_0091 + 2.7778e-05 prot_P38858 => 6-phospho-D-gluconate + H+  (cytoplasm)
   Genes: SOL3

318. S-adenosyl-methionine delta-24-sterol-c-methyltransferase (No1)
   S-adenosyl-L-methionine + zymosterol + 0.025253 prot_P25087 => fecosterol + H+ + S-adenosyl-L-homocysteine  (cytoplasm)
   Genes: ERG6

319. C-8 sterol isomerase (No1)
   fecosterol + 1.6633e-08 prot_P32352 => episterol  (cytoplasm)
   Genes: ERG2

320. C-5 sterol desaturase (No1)
   episterol + H+ + NADPH + oxygen + 0.018519 prot_P32353 => ergosta-5,7,24(28)-trien-3beta-ol + 2 H2O + NADP(+)  (cytoplasm)
   Genes: ERG3

321. C-22 sterol desaturase (NADP) (No1)
   ergosta-5,7,24(28)-trien-3beta-ol + H+ + NADPH + oxygen + 0.018519 prot_P54781 => ergosta-5,7,22,24(28)-tetraen-3beta-ol + 2 H2O + NADP(+)  (cytoplasm)
   Genes: ERG5

322. isopentenyl-diphosphate D-isomerase (No1)
   isopentenyl diphosphate + 9.2902e-09 prot_P15496 => prenyl diphosphate(3-)  (cytoplasm)
   Genes: IDI1

323. isopentenyl-diphosphate D-isomerase (reversible) (No1)
   prenyl diphosphate(3-) + 0.0045849 prot_P15496 => isopentenyl diphosphate  (cytoplasm)
   Genes: IDI1

324. mevalonate kinase (ctp) (No1)
   (R)-mevalonate + CTP + 1.2684e-05 prot_P07277 => (R)-5-phosphomevalonic acid + CDP + H+  (cytoplasm)
   Genes: ERG12

325. nucleoside diphosphate kinase (No1)
   ATP + CDP + 1.0522e-06 prot_P36010 => ADP + CTP  (cytoplasm)
   Genes: YNK1

326. mevalonate kinase (gtp) (No1)
   (R)-mevalonate + GTP + 1.2684e-05 prot_P07277 => (R)-5-phosphomevalonic acid + GDP + H+  (cytoplasm)
   Genes: ERG12

327. hydroxymethylglutaryl CoA reductase (No2)
   pmet_r_0558 + 6.00603e-06 prot_P12683 => (R)-mevalonate + CoA + 2 NADP(+)  (cytoplasm)
   Genes: HMG1

328. acetyl-CoA C-acetyltransferase (reversible) (No1)
   acetoacetyl-CoA + CoA + 5.5556e-11 prot_P41338 => 2 acetyl-CoA  (cytoplasm)
   Genes: ERG10

329. acetyl-CoA synthetase (No2)
   pmet_r_0112 + 4.4516e-06 prot_P52910 => acetyl-CoA + AMP + diphosphate  (cytoplasm)
   Genes: ACS2

330. aldehyde dehydrogenase (isoamyl alcohol, NADP) (No2)
   3.0864e-07 prot_Q04894 + pmet_r_0181 => isoamylol + NADP(+)  (cytoplasm)
   Genes: ADH6

331. 2-oxo-4-methyl-3-carboxypentanoate decarboxylation (No1)
   (2S)-2-isopropyl-3-oxosuccinate [mitochondrion] + H+ [mitochondrion] + 2.2474e-07 prot_P38891 [cytoplasm] => 4-methyl-2-oxopentanoate [mitochondrion] + CO2 [mitochondrion]
   Genes: BAT1

332. leucine transaminase (reversible) (No1)
   4-methyl-2-oxopentanoate [mitochondrion] + L-glutamate [mitochondrion] + 2.584e-07 prot_P38891 [cytoplasm] => 2-oxoglutarate [mitochondrion] + L-leucine [mitochondrion]
   Genes: BAT1

333. isoleucine transaminase (No1)
   2-oxoglutarate [mitochondrion] + L-isoleucine [mitochondrion] + 2.584e-07 prot_P38891 [cytoplasm] => (S)-3-methyl-2-oxopentanoate [mitochondrion] + L-glutamate [mitochondrion]
   Genes: BAT1

334. isoleucine transaminase (reversible) (No1)
   (S)-3-methyl-2-oxopentanoate [mitochondrion] + L-glutamate [mitochondrion] + 2.584e-07 prot_P38891 [cytoplasm] => 2-oxoglutarate [mitochondrion] + L-isoleucine [mitochondrion]
   Genes: BAT1

335. L-erythro-4-hydroxyglutamate:2-oxoglutarate aminotransferase (No1)
   2-oxoglutarate [mitochondrion] + erythro-4-hydroxy-L-glutamic acid [mitochondrion] + 8.6266e-07 prot_Q01802 [cytoplasm] => 4-hydroxy-2-oxoglutarate [mitochondrion] + L-glutamate [mitochondrion]
   Genes: AAT1

336. acteylornithine transaminase (No1)
   2-acetamido-5-oxopentanoate [mitochondrion] + L-glutamate [mitochondrion] + 0.00017921 prot_P18544 [cytoplasm] => 2-oxoglutarate [mitochondrion] + N(2)-acetyl-L-ornithine [mitochondrion]
   Genes: ARG8

337. leucine transaminase (No1)
   2-oxoglutarate [mitochondrion] + L-leucine [mitochondrion] + 3.0933e-07 prot_P38891 [cytoplasm] => 4-methyl-2-oxopentanoate [mitochondrion] + L-glutamate [mitochondrion]
   Genes: BAT1

338. aspartate transaminase (No1)
   L-glutamate [mitochondrion] + oxaloacetate [mitochondrion] + 4.8393e-07 prot_Q01802 [cytoplasm] => 2-oxoglutarate [mitochondrion] + L-aspartate [mitochondrion]
   Genes: AAT1

339. oxoglutarate dehydrogenase (lipoamide) (No1)
   2-oxoglutarate [mitochondrion] + H+ [mitochondrion] + lipoamide [mitochondrion] + 9.992e-06 prot_P09624 [cytoplasm] + 9.992e-06 prot_P19262 [cytoplasm] + 9.992e-06 prot_P20967 [cytoplasm] => CO2 [mitochondrion] + S(8)-succinyldihydrolipoamide [mitochondrion]
   Genes: KGD2 and LPD1 and KGD1

340. oxoglutarate dehydrogenase (dihydrolipoamide S-succinyltransferase) (No1)
   CoA [mitochondrion] + S(8)-succinyldihydrolipoamide [mitochondrion] + 9.992e-06 prot_P09624 [cytoplasm] + 9.992e-06 prot_P19262 [cytoplasm] + 9.992e-06 prot_P20967 [cytoplasm] => dihydrolipoamide [mitochondrion] + succinyl-CoA [mitochondrion]
   Genes: KGD2 and LPD1 and KGD1

341. glycine-cleavage complex (lipoamide) (arm)
   dihydrolipoamide + NAD => pmet_r_0505  (mitochondrion)
   Genes: (GCV3 and GCV1 and LPD1 and GCV2) or (KGD2 and LPD1 and KGD1)

342. glycine-cleavage complex (lipoamide) (No1)
   3.0899e-07 prot_P09624 [cytoplasm] + 3.0899e-07 prot_P39726 [cytoplasm] + 3.0899e-07 prot_P48015 [cytoplasm] + 3.0899e-07 prot_P49095 [cytoplasm] + pmet_r_0505 [mitochondrion] => H+ [mitochondrion] + lipoamide [mitochondrion] + NADH [mitochondrion]
   Genes: GCV3 and GCV1 and LPD1 and GCV2

343. glycine-cleavage complex (lipoamide) (No1)
   H+ [mitochondrion] + L-glycine [mitochondrion] + lipoamide [mitochondrion] + 4.2801e-07 prot_P09624 [cytoplasm] + 4.2801e-07 prot_P39726 [cytoplasm] + 4.2801e-07 prot_P48015 [cytoplasm] + 4.2801e-07 prot_P49095 [cytoplasm] => CO2 [mitochondrion] + S(8)-aminomethyldihydrolipoamide [mitochondrion]
   Genes: GCV3 and GCV1 and LPD1 and GCV2

344. glycine-cleavage system (lipoamide) (No1)
   S(8)-aminomethyldihydrolipoamide [mitochondrion] + THF [mitochondrion] + 1.6898e-07 prot_P09624 [cytoplasm] + 1.6898e-07 prot_P39726 [cytoplasm] + 1.6898e-07 prot_P48015 [cytoplasm] + 1.6898e-07 prot_P49095 [cytoplasm] => 5,10-methylenetetrahydrofolate [mitochondrion] + ammonium [mitochondrion] + dihydrolipoamide [mitochondrion]
   Genes: GCV3 and GCV1 and LPD1 and GCV2

345. glycine hydroxymethyltransferase (reversible) (No1)
   5,10-methylenetetrahydrofolate [mitochondrion] + H2O [mitochondrion] + L-glycine [mitochondrion] + 1.7581e-05 prot_P37292 [cytoplasm] => L-serine [mitochondrion] + THF [mitochondrion]
   Genes: SHM1

346. glycine hydroxymethyltransferase (No1)
   L-serine [mitochondrion] + THF [mitochondrion] + 1.8519e-05 prot_P37292 [cytoplasm] => 5,10-methylenetetrahydrofolate [mitochondrion] + H2O [mitochondrion] + L-glycine [mitochondrion]
   Genes: SHM1

347. glycine cleavage system (No1)
   L-glycine [mitochondrion] + NAD [mitochondrion] + THF [mitochondrion] + 1.6898e-07 prot_P09624 [cytoplasm] + 1.6898e-07 prot_P39726 [cytoplasm] + 1.6898e-07 prot_P48015 [cytoplasm] + 1.6898e-07 prot_P49095 [cytoplasm] => 5,10-methylenetetrahydrofolate [mitochondrion] + ammonium [mitochondrion] + CO2 [mitochondrion] + NADH [mitochondrion]
   Genes: GCV3 and GCV1 and LPD1 and GCV2

348. glycine-cleavage complex (lipoylprotein) (No1)
   H+ [mitochondrion] + L-glycine [mitochondrion] + lipoylprotein [mitochondrion] + 1.6898e-07 prot_P09624 [cytoplasm] + 1.6898e-07 prot_P39726 [cytoplasm] + 1.6898e-07 prot_P48015 [cytoplasm] + 1.6898e-07 prot_P49095 [cytoplasm] => CO2 [mitochondrion] + S(8)-aminomethyldihydrolipoylprotein [mitochondrion]
   Genes: GCV3 and GCV1 and LPD1 and GCV2

349. glycine-cleavage complex (lipoylprotein) (No1)
   S(8)-aminomethyldihydrolipoylprotein [mitochondrion] + THF [mitochondrion] + 1.6898e-07 prot_P09624 [cytoplasm] + 1.6898e-07 prot_P39726 [cytoplasm] + 1.6898e-07 prot_P48015 [cytoplasm] + 1.6898e-07 prot_P49095 [cytoplasm] => 5,10-methylenetetrahydrofolate [mitochondrion] + ammonium [mitochondrion] + dihydrolipoylprotein [mitochondrion]
   Genes: GCV3 and GCV1 and LPD1 and GCV2

350. glycine-cleavage complex (lipoylprotein) (No1)
   dihydrolipoylprotein [mitochondrion] + NAD [mitochondrion] + 1.6898e-07 prot_P09624 [cytoplasm] + 1.6898e-07 prot_P39726 [cytoplasm] + 1.6898e-07 prot_P48015 [cytoplasm] + 1.6898e-07 prot_P49095 [cytoplasm] => H+ [mitochondrion] + lipoylprotein [mitochondrion] + NADH [mitochondrion]
   Genes: GCV3 and GCV1 and LPD1 and GCV2

351. glycine-cleavage complex (lipoamide) (No2)
   9.992e-06 prot_P09624 [cytoplasm] + pmet_r_0505 [mitochondrion] + 9.992e-06 prot_P19262 [cytoplasm] + 9.992e-06 prot_P20967 [cytoplasm] => H+ [mitochondrion] + lipoamide [mitochondrion] + NADH [mitochondrion]
   Genes: KGD2 and LPD1 and KGD1

352. succinate-CoA ligase (ADP-forming) (No1)
   ADP [mitochondrion] + phosphate [mitochondrion] + succinyl-CoA [mitochondrion] + 1.382e-06 prot_P53312 [cytoplasm] + 1.382e-06 prot_P53598 [cytoplasm] => ATP [mitochondrion] + CoA [mitochondrion] + succinate [mitochondrion]
   Genes: LSC2 and LSC1

353. succinate dehydrogenase (ubiquinone-6) (arm)
   succinate + ubiquinone-6 => pmet_r_1021  (mitochondrion)
   Genes: (SDH4 and SDH9 and SDH3 and SDH2) or (SDH4 and SDH3 and SDH1 and SDH2) or (SHH4 and SDH9 and SDH3 and SDH2)

354. succinate dehydrogenase (ubiquinone-6) (No1)
   pmet_r_1021 [mitochondrion] + 1.6633e-06 prot_P21801 [cytoplasm] + 1.6633e-06 prot_P33421 [cytoplasm] + 1.6633e-06 prot_P37298 [cytoplasm] + 1.6633e-06 prot_P47052 [cytoplasm] => fumarate [mitochondrion] + ubiquinol-6 [mitochondrion]
   Genes: SDH4 and SDH9 and SDH3 and SDH2

355. fumarase (No1)
   fumarate [mitochondrion] + H2O [mitochondrion] + 2.6838e-07 prot_P08417 [cytoplasm] => (S)-malate [mitochondrion]
   Genes: FUM1

356. malate dehydrogenase (No1)
   (S)-malate [mitochondrion] + NAD [mitochondrion] + 1.4589e-06 prot_P17505 [cytoplasm] => H+ [mitochondrion] + NADH [mitochondrion] + oxaloacetate [mitochondrion]
   Genes: MDH1

357. 2-methylcitrate synthase (No1)
   H2O [mitochondrion] + oxaloacetate [mitochondrion] + propionyl-CoA [mitochondrion] + 1.9659e-06 prot_P43635 [cytoplasm] => 2-methylcitrate [mitochondrion] + CoA [mitochondrion] + H+ [mitochondrion]
   Genes: CIT3

358. citrate synthase (arm)
   acetyl-CoA + H2O + oxaloacetate => pmet_r_0300  (mitochondrion)
   Genes: CIT1 or CIT3

359. citrate synthase (No1)
   pmet_r_0300 [mitochondrion] + 1.9659e-06 prot_P00890 [cytoplasm] => citrate [mitochondrion] + CoA [mitochondrion] + H+ [mitochondrion]
   Genes: CIT1

360. citrate to cis-aconitate(3-) (No1)
   citrate [mitochondrion] + 9.692e-07 prot_P19414 [cytoplasm] => cis-aconitate [mitochondrion] + H2O [mitochondrion]
   Genes: ACO1

361. cis-aconitate(3-) to isocitrate (No1)
   cis-aconitate [mitochondrion] + H2O [mitochondrion] + 9.692e-07 prot_P19414 [cytoplasm] => isocitrate [mitochondrion]
   Genes: ACO1

362. isocitrate dehydrogenase (NAD+) (No1)
   isocitrate [mitochondrion] + NAD [mitochondrion] + 9.2593e-06 prot_P28241 [cytoplasm] + 9.2593e-06 prot_P28834 [cytoplasm] => 2-oxoglutarate [mitochondrion] + CO2 [mitochondrion] + NADH [mitochondrion]
   Genes: IDH1 and IDH2

363. valine transaminase, mitochondiral (No1)
   2-oxoglutarate [mitochondrion] + L-valine [mitochondrion] + 2.2474e-07 prot_P38891 [cytoplasm] => 3-methyl-2-oxobutanoate [mitochondrion] + L-glutamate [mitochondrion]
   Genes: BAT1

364. valine transaminase, mitochondiral (reversible) (No1)
   3-methyl-2-oxobutanoate [mitochondrion] + L-glutamate [mitochondrion] + 2.584e-07 prot_P38891 [cytoplasm] => 2-oxoglutarate [mitochondrion] + L-valine [mitochondrion]
   Genes: BAT1

365. homocitrate synthase (No1)
   2-oxoglutarate [mitochondrion] + acetyl-CoA [mitochondrion] + H2O [mitochondrion] + 0.00045021 prot_Q12122 [cytoplasm] => CoA [mitochondrion] + H+ [mitochondrion] + homocitrate [mitochondrion]
   Genes: LYS21

366. 2-methylcitrate dehydratase (No1)
   homocitrate [mitochondrion] + 0.00011111 prot_P49367 [cytoplasm] => but-1-ene-1,2,4-tricarboxylic acid [mitochondrion] + H2O [mitochondrion]
   Genes: LYS4

367. homoacontinate hydratase (arm)
   but-1-ene-1,2,4-tricarboxylic acid + H2O => pmet_r_0542  (mitochondrion)
   Genes: ACO2 or LYS4

368. homoacontinate hydratase (No1)
   pmet_r_0542 [mitochondrion] + 0.00037037 prot_P39533 [cytoplasm] => homoisocitrate [mitochondrion]
   Genes: ACO2

369. homoisocitrate dehydrogenase (No1)
   homoisocitrate [mitochondrion] + NAD [mitochondrion] + 1.634e-05 prot_P40495 [cytoplasm] => 2-oxoadipic acid [mitochondrion] + CO2 [mitochondrion] + H+ [mitochondrion] + NADH [mitochondrion]
   Genes: LYS12

370. homoacontinate hydratase (reversible) (arm)
   homoisocitrate => pmet_r_0542_REV  (mitochondrion)
   Genes: ACO2 or LYS4

371. homoacontinate hydratase (reversible) (No1)
   2.9551e-10 prot_P39533 [cytoplasm] + pmet_r_0542_REV [mitochondrion] => but-1-ene-1,2,4-tricarboxylic acid [mitochondrion] + H2O [mitochondrion]
   Genes: ACO2

372. 2-methylcitrate dehydratase (reversible) (No1)
   but-1-ene-1,2,4-tricarboxylic acid [mitochondrion] + H2O [mitochondrion] + 0.00011111 prot_P49367 [cytoplasm] => homocitrate [mitochondrion]
   Genes: LYS4

373. homoacontinate hydratase (reversible) (No2)
   0.00011111 prot_P49367 [cytoplasm] + pmet_r_0542_REV [mitochondrion] => but-1-ene-1,2,4-tricarboxylic acid [mitochondrion] + H2O [mitochondrion]
   Genes: LYS4

374. homoacontinate hydratase (No2)
   0.00011111 prot_P49367 [cytoplasm] + pmet_r_0542 [mitochondrion] => homoisocitrate [mitochondrion]
   Genes: LYS4

375. N-acteylglutamate synthase (arm)
   acetyl-CoA + L-glutamate => pmet_r_0761  (mitochondrion)
   Genes: ARG2 or ARG7

376. N-acteylglutamate synthase (No1)
   pmet_r_0761 [mitochondrion] + 0.0012626 prot_P40360 [cytoplasm] => CoA [mitochondrion] + H+ [mitochondrion] + N-acetyl-L-glutamate [mitochondrion]
   Genes: ARG2

377. acetylglutamate kinase (No1)
   ATP [mitochondrion] + N-acetyl-L-glutamate [mitochondrion] + 3.6075e-05 prot_Q01217 [cytoplasm] => ADP [mitochondrion] + N-acetyl-L-gamma-glutamyl phosphate [mitochondrion]
   Genes: ARG56

378. N-acetyl-g-glutamyl-phosphate reductase (No1)
   H+ [mitochondrion] + N-acetyl-L-gamma-glutamyl phosphate [mitochondrion] + NADPH [mitochondrion] + 3.6075e-05 prot_Q01217 [cytoplasm] => 2-acetamido-5-oxopentanoate [mitochondrion] + NADP(+) [mitochondrion] + phosphate [mitochondrion]
   Genes: ARG56